KBase model GCF_000006965.1: Phenylalanine metabolism
Organism: Sinorhizobium meliloti 1021
6 reactions and 12 genes.
The model file names no subsystems; reactions are grouped by the subsystem or pathway that their identifiers have in BiGG, VMH, KEGG or MetaCyc, so a group may be only a fragment of its pathway.

- H2O + H+ + 2-Phenylacetamide <=> NH3 + PACT in the cytosol. 2-phenylacetamide amidohydrolase (EC 3.5.1.4), encoded by SMc02442 and SMc01962. KEGG R02540.
- H2O + NAD + alpha-Tolualdehyde <=> NADH + H+ + PACT in the cytosol. Phenylacetaldehyde:NAD+ oxidoreductase (EC 1.2.1.39, 1.2.1.5), encoded by SMa1415. KEGG R02536.
- L-Phenylalanine + H+ => CO2 + Phenethylamine in the cytosol. L-phenylalanine carboxy-lyase (phenylethylamine-forming) (EC 4.1.1.28, 4.1.1.53), encoded by SM_b21414. KEGG R00699.
- NAD + 4 H+ + (3S)-3-Hydroxyadipyl-CoA <=> NADH + 3-Oxoadipyl-CoA in the cytosol. (S)-3-hydroxyacyl-CoA:NAD+ oxidoreductase (EC 1.1.1.157, 1.1.1.35), encoded by SMc02227 and SMa1452 and SMc01638. KEGG R06941.
- 2-Oxoglutarate + L-Phenylalanine <=> L-Glutamate + Phenylpyruvate in the cytosol. L-Phenylalanine:2-oxoglutarate aminotransferase (EC 2.6.1.1, 2.6.1.5, 2.6.1.57), encoded by SMc00387 or (SMc03885 and SMc00710). KEGG R00694.
- O2 + Phenylpyruvate => CO2 + 2-Hydroxyphenylacetate in the cytosol. Phenylpyruvate:oxygen oxidoreductase (hydroxylating,decarboxylating) (EC 1.13.11.27), encoded by SMc03211 and SM_b20581. KEGG R01372.

Genes: SMc02442, SMc01962, SMc03211, SM_b20581, SM_b21414, SMc02227, SMa1452, SMc01638, SMa1415, SMc00387, SMc03885, SMc00710